# Metabolic pathways - Polynucleobacter wuianus (part 4 of 6)
KEGG pathway pwu01100
Organism: Polynucleobacter wuianus (Prokaryotes > Bacteria > Betaproteobacteria > Polynucleobacter)
Genes are placed on KEGG's reference pathway by orthology. The organism may not use every step.

Methylcitrate cycle (module M00982, partly present)
4. (Z)-But-2-ene-1,2,3-tricarboxylate <=> (2S,3R)-3-Hydroxybutane-1,2,3-tricarboxylate. (2S,3R)-3-Hydroxybutane-1,2,3-tricarboxylate <=> (Z)-But-2-ene-1,2,3-tricarboxylate + H2O (R04425, EC 4.2.1.99). Catalysed by aconitate hydratase 2 / 2-methylisocitrate dehydratase: A8O14_05325.
5. (2S,3R)-3-Hydroxybutane-1,2,3-tricarboxylate <=> Succinate. (2S,3R)-3-Hydroxybutane-1,2,3-tricarboxylate <=> Pyruvate + Succinate (R00409, EC 4.1.3.30). Catalysed by isocitrate/methylisocitrate lyase: A8O14_02280.
6. Succinate <=> Fumarate. Reaction R02164 (A8O14_04305, A8O14_04310, A8O14_04295, A8O14_04300, A8O14_02420, A8O14_02395, A8O14_02400, A8O14_02405), as in step 8 of module M00009.
7. Fumarate <=> (S)-Malate. Reaction R01082 (A8O14_06430), as in step 9 of module M00009.
8. (S)-Malate <=> Oxaloacetate. Reaction R00342 (A8O14_04285), as in step 10 of module M00009.

Leucine degradation, leucine => acetoacetate + acetyl-CoA (module M00036, partly present)
1. L-Leucine <=> 4-Methyl-2-oxopentanoate. L-Leucine + 2-Oxoglutarate <=> 4-Methyl-2-oxopentanoate + L-Glutamate (R01090, EC 2.6.1.42). Catalysed by branched-chain amino acid aminotransferase: A8O14_10050.
2. 4-Methyl-2-oxopentanoate + Enzyme N6-(lipoyl)lysine => [Dihydrolipoyllysine-residue (2-methylpropanoyl)transferase] S-(3-methylbutanoyl)dihydrolipoyllysine. Reaction R07601 then R07602. No gene is listed for this step.
3. [Dihydrolipoyllysine-residue (2-methylpropanoyl)transferase] S-(3-methylbutanoyl)dihydrolipoyllysine <=> 3-Methylbutanoyl-CoA + Enzyme N6-(dihydrolipoyl)lysine. Reaction R04097. No gene is listed for this step.
4. Enzyme N6-(dihydrolipoyl)lysine <=> Enzyme N6-(lipoyl)lysine. Reaction R07618 (A8O14_04155, A8O14_04610), as in step 6 of module M00009.
5. From the product of step 3: 3-Methylbutanoyl-CoA <=> 3-Methylcrotonyl-CoA. 3-Methylbutanoyl-CoA + FAD <=> 3-Methylcrotonyl-CoA + FADH2 (R04095, EC 1.3.8.7). Catalysed by acyl-CoA dehydrogenase: A8O14_03180.
6. 3-Methylcrotonyl-CoA <=> 3-Methylglutaconyl-CoA. Reaction R04138. No gene is listed for this step.
7. 3-Methylglutaconyl-CoA <=> (S)-3-Hydroxy-3-methylglutaryl-CoA. Reaction R02085. No gene is listed for this step.
8. (S)-3-Hydroxy-3-methylglutaryl-CoA <=> Acetoacetate. (S)-3-Hydroxy-3-methylglutaryl-CoA <=> Acetyl-CoA + Acetoacetate (R01360, EC 4.1.3.4). Catalysed by hydroxymethylglutaryl-CoA lyase: A8O14_08850.

Pantothenate biosynthesis, valine/L-aspartate => pantothenate (module M00119, partly present)
1. L-Valine <=> 3-Methyl-2-oxobutanoic acid. Reaction R01214 (A8O14_10050), as in step 5 of module M00019.
2. 3-Methyl-2-oxobutanoic acid <=> 2-Dehydropantoate. 5,10-Methylenetetrahydrofolate + 3-Methyl-2-oxobutanoic acid + H2O <=> Tetrahydrofolate + 2-Dehydropantoate (R01226, EC 2.1.2.11). Catalysed by 3-methyl-2-oxobutanoate hydroxymethyltransferase: A8O14_09815.
3. 2-Dehydropantoate <=> (R)-Pantoate. (R)-Pantoate + NADP+ <=> 2-Dehydropantoate + NADPH + H+ (R02472, EC 1.1.1.169). Catalysed by 2-dehydropantoate 2-reductase: A8O14_01035.
4. New starting compound: L-Aspartate <=> beta-Alanine. Reaction R00489. No gene is listed for this step.
5. (R)-Pantoate + beta-Alanine <=> Pantothenate. ATP + (R)-Pantoate + beta-Alanine <=> AMP + Diphosphate + Pantothenate (R02473, EC 6.3.2.1). Catalysed by pantoate--beta-alanine ligase: A8O14_07230.

Adenine ribonucleotide degradation, AMP => Urate (module M00958, partly present)
1. AMP <=> IMP. Reaction R00181. No gene is listed for this step.
2. IMP <=> Inosine. IMP + H2O <=> Inosine + Orthophosphate (R01126, EC 3.1.3.5). Catalysed by 5'-nucleotidase: A8O14_06385, A8O14_07910, A8O14_10615; 5'/3'-nucleotidase: A8O14_03890.
3. From the substrate of step 1: AMP <=> Adenosine. AMP + H2O <=> Adenosine + Orthophosphate (R00183, EC 3.1.3.5). Catalysed by 5'-nucleotidase: A8O14_06385, A8O14_07910, A8O14_10615; 5'/3'-nucleotidase: A8O14_03890.
4. Adenosine <=> Inosine. Adenosine + H2O <=> Inosine + Ammonia (R01560, EC 3.5.4.4). Catalysed by purine-nucleoside/S-methyl-5'-thioadenosine phosphorylase / adenosine deaminase: A8O14_05430.
5. Inosine <=> Hypoxanthine. Inosine + Orthophosphate <=> Hypoxanthine + alpha-D-Ribose 1-phosphate (R01863, EC 2.4.2.1). Catalysed by purine-nucleoside/S-methyl-5'-thioadenosine phosphorylase / adenosine deaminase: A8O14_05430; purine/pyrimidine-nucleoside phosphorylase: A8O14_09740.
6. Hypoxanthine <=> Xanthine. Reaction R01768 or R01769. No gene is listed for this step.
7. Xanthine <=> Urate. Reaction R02103 or R02107. No gene is listed for this step.

C10-C20 isoprenoid biosynthesis, bacteria (module M00364, partly present)
1. Dimethylallyl diphosphate + Isopentenyl diphosphate <=> Geranyl diphosphate. Dimethylallyl diphosphate + Isopentenyl diphosphate <=> Diphosphate + Geranyl diphosphate (R01658, EC 2.5.1.1). Catalysed by farnesyl diphosphate synthase: A8O14_09495; geranylgeranyl diphosphate synthase, type II: A8O14_08305.
2. Geranyl diphosphate + Isopentenyl diphosphate <=> trans,trans-Farnesyl diphosphate. Geranyl diphosphate + Isopentenyl diphosphate <=> Diphosphate + trans,trans-Farnesyl diphosphate (R02003, EC 2.5.1.10). Catalysed by farnesyl diphosphate synthase: A8O14_09495; geranylgeranyl diphosphate synthase, type II: A8O14_08305.
3. trans,trans-Farnesyl diphosphate + Isopentenyl diphosphate <=> Geranylgeranyl diphosphate. trans,trans-Farnesyl diphosphate + Isopentenyl diphosphate <=> Diphosphate + Geranylgeranyl diphosphate (R02061, EC 2.5.1.29). Catalysed by geranylgeranyl diphosphate synthase, type II: A8O14_08305.

Methionine degradation (module M00035, partly present)
1. L-Methionine <=> S-Adenosyl-L-methionine. Orthophosphate + Diphosphate + S-Adenosyl-L-methionine <=> ATP + L-Methionine + H2O (R00177, EC 2.5.1.6). Catalysed by S-adenosylmethionine synthetase: A8O14_11125.
2. S-Adenosyl-L-methionine <=> S-Adenosyl-L-homocysteine. S-Adenosyl-L-methionine + DNA cytosine <=> S-Adenosyl-L-homocysteine + 5-Methylcytosine in DNA (R04858, EC 2.1.1.37). Catalysed by DNA (cytosine-5)-methyltransferase 1: A8O14_10170.
3. S-Adenosyl-L-homocysteine <=> L-Homocysteine. S-Adenosyl-L-homocysteine + H2O <=> Adenosine + L-Homocysteine (R00192, EC 3.13.2.1). Catalysed by adenosylhomocysteinase: A8O14_11120.
4. L-Serine + L-Homocysteine <=> L-Cystathionine. Reaction R01290. No gene is listed for this step.

C1-unit interconversion, prokaryotes (module M00140, partly present)
1. Tetrahydrofolate <=> 5,10-Methylenetetrahydrofolate. Reaction R00945 (glyA), as in step 1 of module M00346.
2. 5,10-Methylenetetrahydrofolate <=> 5,10-Methenyltetrahydrofolate. 5,10-Methylenetetrahydrofolate + NADP+ <=> 5,10-Methenyltetrahydrofolate + NADPH (R01220, EC 1.5.1.5). Catalysed by methylenetetrahydrofolate dehydrogenase (NADP+) / methenyltetrahydrofolate cyclohydrolase: A8O14_04130.
3. 5,10-Methenyltetrahydrofolate <=> 10-Formyltetrahydrofolate. 5,10-Methenyltetrahydrofolate + H2O <=> 10-Formyltetrahydrofolate + H+ (R01655, EC 3.5.4.9). Catalysed by methylenetetrahydrofolate dehydrogenase (NADP+) / methenyltetrahydrofolate cyclohydrolase: A8O14_04130.
4. 10-Formyltetrahydrofolate <=> Tetrahydrofolate. Reaction R00943. No gene is listed for this step.

Tyrosine degradation, tyrosine => homogentisate (module M00044, partly present)
1. L-Tyrosine <=> 3-(4-Hydroxyphenyl)pyruvate. Reaction R00734 (A8O14_00580, A8O14_07765, A8O14_02335), as in step 3 of module M00025.
2. 3-(4-Hydroxyphenyl)pyruvate <=> Homogentisate. Reaction R02521. No gene is listed for this step.
3. Homogentisate <=> 4-Maleylacetoacetate. Reaction R02519. No gene is listed for this step.
4. 4-Maleylacetoacetate <=> 4-Fumarylacetoacetate (R03181, EC 5.2.1.2). Catalysed by maleylacetoacetate isomerase: A8O14_10355.
5. 4-Fumarylacetoacetate <=> Acetoacetate + Fumarate. Acetoacetate + Fumarate <=> 4-Fumarylacetoacetate + H2O (R01364, EC 3.7.1.2). Catalysed by fumarylacetoacetate (FAA) hydrolase: A8O14_08865.

Isoleucine biosynthesis, pyruvate => 2-oxobutanoate (module M00535, partly present)
1. Pyruvate <=> (R)-2-Methylmalate. Reaction R07399. No gene is listed for this step.
2. (R)-2-Methylmalate <=> 2-Methylmaleate. (R)-2-Methylmalate <=> 2-Methylmaleate + H2O (R03896, EC 4.2.1.35). Catalysed by 3-isopropylmalate/(R)-2-methylmalate dehydratase large subunit: A8O14_04325; 3-isopropylmalate/(R)-2-methylmalate dehydratase small subunit: A8O14_04335.
3. 2-Methylmaleate <=> D-erythro-3-Methylmalate. 2-Methylmaleate + H2O <=> D-erythro-3-Methylmalate (R03898, EC 4.2.1.35). Catalysed by 3-isopropylmalate/(R)-2-methylmalate dehydratase large subunit: A8O14_04325; 3-isopropylmalate/(R)-2-methylmalate dehydratase small subunit: A8O14_04335.
4. D-erythro-3-Methylmalate <=> 2-Oxobutanoate. 2-Oxobutanoate + CO2 + NADH + H+ <=> D-erythro-3-Methylmalate + NAD+ (R00994, EC 1.1.1.85). Catalysed by 3-isopropylmalate dehydrogenase: A8O14_04340.

Und-P-alpha-L-Ara4N biosynthesis, UDP-Glc => UDP-L-Ara4FN => Und-P-alpha-L-Ara4N (module M00761, partly present)
1. UDP-glucose <=> UDP-glucuronate. Reaction R00286 (A8O14_07730), as in step 1 of module M00999.
2. UDP-glucuronate <=> UDP-L-Ara4O. Reaction R07658. No gene is listed for this step.
3. UDP-L-Ara4O <=> UDP-L-Ara4N. Reaction R07659. No gene is listed for this step.
4. UDP-L-Ara4N <=> UDP-L-Ara4FN. Reaction R07660. No gene is listed for this step.
5. UDP-L-Ara4FN <=> Undecaprenyl phosphate alpha-L-Ara4FN. UDP-L-Ara4FN + di-trans,poly-cis-Undecaprenyl phosphate <=> Undecaprenyl phosphate alpha-L-Ara4FN + UDP (R07661, EC 2.4.2.53). Catalysed by undecaprenyl-phosphate 4-deoxy-4-formamido-L-arabinose transferase: A8O14_02195.
6. Undecaprenyl phosphate alpha-L-Ara4FN <=> Undecaprenyl phosphate alpha-L-Ara4N. Undecaprenyl phosphate alpha-L-Ara4FN + H2O <=> Undecaprenyl phosphate alpha-L-Ara4N + Formate (R07662, EC 3.5.1.-). Catalysed by undecaprenyl phosphate-alpha-L-ara4FN deformylase: A8O14_02180.

Ketone body biosynthesis, acetyl-CoA => acetoacetate/3-hydroxybutyrate/acetone (module M00088, partly present)
1. Acetyl-CoA <=> Acetoacetyl-CoA. 2 Acetyl-CoA <=> CoA + Acetoacetyl-CoA (R00238, EC 2.3.1.9). Catalysed by acetyl-CoA C-acetyltransferase: A8O14_02305, A8O14_05405.
2. Acetoacetyl-CoA + Acetyl-CoA <=> (S)-3-Hydroxy-3-methylglutaryl-CoA. Reaction R01978. No gene is listed for this step.
3. (S)-3-Hydroxy-3-methylglutaryl-CoA <=> Acetoacetate + Acetyl-CoA. Reaction R01360 (A8O14_08850), as in step 8 of module M00036.
4. Acetoacetate <=> (R)-3-Hydroxybutanoate. (R)-3-Hydroxybutanoate + NAD+ <=> Acetoacetate + NADH + H+ (R01361, EC 1.1.1.30). Catalysed by 3-hydroxybutyrate dehydrogenase: A8O14_03250.
5. From the product of step 3: Acetoacetate <=> Acetone. Reaction R01366. No gene is listed for this step.

Thiamine salvage pathway, HMP/HET => TMP (module M00899, partly present)
1. 5-(2-Hydroxyethyl)-4-methylthiazole <=> 4-Methyl-5-(2-phosphooxyethyl)thiazole. Reaction R04448. No gene is listed for this step.
2. New starting compound: 4-Amino-5-hydroxymethyl-2-methylpyrimidine <=> 4-Amino-2-methyl-5-(phosphooxymethyl)pyrimidine. ATP + 4-Amino-5-hydroxymethyl-2-methylpyrimidine <=> ADP + 4-Amino-2-methyl-5-(phosphooxymethyl)pyrimidine (R03471, EC 2.7.1.49). Catalysed by hydroxymethylpyrimidine/phosphomethylpyrimidine kinase: A8O14_05590.
3. 4-Amino-2-methyl-5-(phosphooxymethyl)pyrimidine <=> 4-Amino-5-hydroxymethyl-2-methylpyrimidine diphosphate. Reaction R04509 (A8O14_05590), as in step 7 of module M00895.
4. 4-Amino-5-hydroxymethyl-2-methylpyrimidine diphosphate + 4-Methyl-5-(2-phosphooxyethyl)thiazole <=> Thiamin monophosphate. 4-Amino-5-hydroxymethyl-2-methylpyrimidine diphosphate + 4-Methyl-5-(2-phosphooxyethyl)thiazole <=> Diphosphate + Thiamin monophosphate (R03223, EC 2.5.1.3). Catalysed by thiamine-phosphate pyrophosphorylase: A8O14_05585.

Serine biosynthesis, glycerate-3P => serine (module M00020, partly present)
1. 3-Phospho-D-glycerate <=> 3-Phosphonooxypyruvate. Reaction R01513. No gene is listed for this step.
2. 3-Phosphonooxypyruvate <=> O-Phospho-L-serine. O-Phospho-L-serine + 2-Oxoglutarate <=> 3-Phosphonooxypyruvate + L-Glutamate (R04173, EC 2.6.1.52). Catalysed by phosphoserine aminotransferase: A8O14_07775.
3. O-Phospho-L-serine <=> L-Serine. O-Phospho-L-serine + H2O <=> L-Serine + Orthophosphate (R00582, EC 3.1.3.3). Catalysed by phosphoserine phosphatase: A8O14_05400.

Polyamine biosynthesis, arginine => agmatine => putrescine => spermidine (module M00133, partly present)
1. L-Arginine <=> Agmatine. L-Arginine <=> Agmatine + CO2 (R00566, EC 4.1.1.19). Catalysed by arginine decarboxylase: A8O14_07195.
2. Agmatine <=> Putrescine. Reaction R01157. No gene is listed for this step.
3. New starting compound: S-Adenosyl-L-methionine <=> S-Adenosylmethioninamine. Reaction R00178. No gene is listed for this step.
4. S-Adenosylmethioninamine + Putrescine <=> Spermidine. S-Adenosylmethioninamine + Putrescine <=> 5'-Methylthioadenosine + Spermidine (R01920, EC 2.5.1.16). Catalysed by spermidine synthase: A8O14_05330.

Propanoyl-CoA metabolism, propanoyl-CoA => succinyl-CoA (module M00741, partly present)
1. Propanoyl-CoA <=> (S)-Methylmalonyl-CoA. ATP + Propanoyl-CoA + HCO3- <=> ADP + Orthophosphate + (S)-Methylmalonyl-CoA (R01859, EC 6.4.1.3). Catalysed by propionyl-CoA carboxylase alpha subunit: A8O14_05475; propionyl-CoA carboxylase beta subunit: A8O14_05480.
2. (S)-Methylmalonyl-CoA <=> (R)-Methylmalonyl-CoA. Reaction R02765. No gene is listed for this step.
3. (R)-Methylmalonyl-CoA <=> Succinyl-CoA (R00833, EC 5.4.99.2). Catalysed by methylmalonyl-CoA mutase: A8O14_05490.

UDP-Glc biosynthesis, Glc => UDP-Glc (module M00549, partly present)
1. alpha-D-Glucose <=> alpha-D-Glucose 6-phosphate. Reaction R01786 or R02189. No gene is listed for this step.
2. alpha-D-Glucose 6-phosphate <=> D-Glucose 1-phosphate. D-Glucose 1-phosphate <=> alpha-D-Glucose 6-phosphate (R00959, EC 5.4.2.2). Catalysed by phosphomannomutase / phosphoglucomutase: A8O14_06015.
3. D-Glucose 1-phosphate <=> UDP-glucose. UTP + D-Glucose 1-phosphate <=> Diphosphate + UDP-glucose (R00289, EC 2.7.7.9). Catalysed by UTP--glucose-1-phosphate uridylyltransferase: A8O14_09555.

Guanine ribonucleotide degradation, GMP => Urate (module M00959, partly present)
1. GMP <=> Guanosine. GMP + H2O <=> Guanosine + Orthophosphate (R01227, EC 3.1.3.5). Catalysed by 5'-nucleotidase: A8O14_06385, A8O14_07910, A8O14_10615; 5'/3'-nucleotidase: A8O14_03890.
2. Guanosine <=> Guanine. Guanosine + Orthophosphate <=> Guanine + alpha-D-Ribose 1-phosphate (R02147, EC 2.4.2.1). Catalysed by purine-nucleoside/S-methyl-5'-thioadenosine phosphorylase / adenosine deaminase: A8O14_05430; purine/pyrimidine-nucleoside phosphorylase: A8O14_09740.
3. Guanine <=> Xanthine. Reaction R01676. No gene is listed for this step.
4. Xanthine <=> Urate. Reaction R02103 or R02107. No gene is listed for this step.

GDP-DDmanHep biosynthesis, sedoheptulose-7P => GDP-DDmanHep (module M01028, partly present)
1. Sedoheptulose 7-phosphate <=> D-glycero-alpha-D-manno-Heptose 7-phosphate (R09769, EC 5.3.1.28). Catalysed by D-sedoheptulose 7-phosphate isomerase: A8O14_00165.
2. D-glycero-alpha-D-manno-Heptose 7-phosphate <=> D-glycero-alpha-D-manno-Heptose 1,7-bisphosphate. Reaction R09770. No gene is listed for this step.
3. D-glycero-alpha-D-manno-Heptose 1,7-bisphosphate <=> D-glycero-alpha-D-manno-Heptose 1-phosphate. D-glycero-alpha-D-manno-Heptose 1,7-bisphosphate + H2O <=> D-glycero-alpha-D-manno-Heptose 1-phosphate + Orthophosphate (R09771, EC 3.1.3.83). Catalysed by D-glycero-D-manno-heptose 1,7-bisphosphate phosphatase: A8O14_10430.
4. D-glycero-alpha-D-manno-Heptose 1-phosphate <=> GDP-D-glycero-alpha-D-manno-heptose. Reaction R09772. No gene is listed for this step.

Dimethylsulfoniopropionate (DMSP) degradation, demethylation pathway, DMSP => methanethiol (module M00990, partly present)
1. S,S-Dimethyl-beta-propiothetin <=> 3-(Methylthio)propanoate. Reaction R10333. No gene is listed for this step.
2. 3-(Methylthio)propanoate <=> 3-(Methylthio)propanoyl-CoA. ATP + 3-(Methylthio)propanoate + CoA <=> AMP + Diphosphate + 3-(Methylthio)propanoyl-CoA (R10820, EC 6.2.1.44). Catalysed by 3-(methylthio)propionyl---CoA ligase: A8O14_07695.
3. 3-(Methylthio)propanoyl-CoA <=> 3-(Methylthio)acryloyl-CoA. 3-(Methylthio)propanoyl-CoA + Acceptor <=> 3-(Methylthio)acryloyl-CoA + Reduced acceptor (R11130, EC 1.3.99.41). Catalysed by 3-(methylsulfanyl)propanoyl-CoA dehydrogenase: A8O14_07680.
4. 3-(Methylthio)acryloyl-CoA <=> Methanethiol + Acetaldehyde. Reaction R10936. No gene is listed for this step.

Further reactions
Palmitoyl-CoA <=> trans-Hexadec-2-enoyl-CoA. Palmitoyl-CoA + FAD <=> trans-Hexadec-2-enoyl-CoA + FADH2 (R01279, EC 1.3.8.7). Catalysed by acyl-CoA dehydrogenase: A8O14_03180.
trans-Hexadec-2-enoyl-CoA <=> (S)-3-Hydroxyhexadecanoyl-CoA. (S)-3-Hydroxyhexadecanoyl-CoA <=> trans-Hexadec-2-enoyl-CoA + H2O (R04738, EC 4.2.1.17). Catalysed by enoyl-CoA hydratase: A8O14_00835.
Tetradecanoyl-CoA <=> trans-Tetradec-2-enoyl-CoA. Tetradecanoyl-CoA + FAD <=> trans-Tetradec-2-enoyl-CoA + FADH2 (R03990, EC 1.3.8.7). Catalysed by acyl-CoA dehydrogenase: A8O14_03180.
trans-Tetradec-2-enoyl-CoA <=> (S)-3-Hydroxytetradecanoyl-CoA. (S)-3-Hydroxytetradecanoyl-CoA <=> trans-Tetradec-2-enoyl-CoA + H2O (R04740, EC 4.2.1.17). Catalysed by enoyl-CoA hydratase: A8O14_00835.
Lauroyl-CoA <=> 2-trans-Dodecenoyl-CoA. Lauroyl-CoA + FAD <=> 2-trans-Dodecenoyl-CoA + FADH2 (R03857, EC 1.3.8.7). Catalysed by acyl-CoA dehydrogenase: A8O14_03180.
2-trans-Dodecenoyl-CoA <=> (S)-3-Hydroxydodecanoyl-CoA. (S)-3-Hydroxydodecanoyl-CoA <=> 2-trans-Dodecenoyl-CoA + H2O (R04170, EC 4.2.1.17). Catalysed by enoyl-CoA hydratase: A8O14_00835.
Decanoyl-CoA <=> trans-Dec-2-enoyl-CoA. Decanoyl-CoA + FAD <=> trans-Dec-2-enoyl-CoA + FADH2 (R04754, EC 1.3.8.7). Catalysed by acyl-CoA dehydrogenase: A8O14_03180.
trans-Dec-2-enoyl-CoA <=> (S)-Hydroxydecanoyl-CoA. (S)-Hydroxydecanoyl-CoA <=> trans-Dec-2-enoyl-CoA + H2O (R04744, EC 4.2.1.17). Catalysed by enoyl-CoA hydratase: A8O14_00835.
Octanoyl-CoA <=> trans-Oct-2-enoyl-CoA. Octanoyl-CoA + FAD <=> trans-Oct-2-enoyl-CoA + FADH2 (R03777, EC 1.3.8.7). Catalysed by acyl-CoA dehydrogenase: A8O14_03180.
trans-Oct-2-enoyl-CoA <=> (S)-3-Hydroxyoctanoyl-CoA. (S)-3-Hydroxyoctanoyl-CoA <=> trans-Oct-2-enoyl-CoA + H2O (R04746, EC 4.2.1.17). Catalysed by enoyl-CoA hydratase: A8O14_00835.
Hexanoyl-CoA <=> trans-Hex-2-enoyl-CoA. Hexanoyl-CoA + FAD <=> trans-Hex-2-enoyl-CoA + FADH2 (R04751, EC 1.3.8.7). Catalysed by acyl-CoA dehydrogenase: A8O14_03180.
trans-Hex-2-enoyl-CoA <=> (S)-Hydroxyhexanoyl-CoA. (S)-Hydroxyhexanoyl-CoA <=> trans-Hex-2-enoyl-CoA + H2O (R04749, EC 4.2.1.17). Catalysed by enoyl-CoA hydratase: A8O14_00835.
3-Oxohexanoyl-CoA <=> Butanoyl-CoA + Acetyl-CoA. Acetyl-CoA + Butanoyl-CoA <=> CoA + 3-Oxohexanoyl-CoA (R01177, EC 2.3.1.9). Catalysed by acetyl-CoA C-acetyltransferase: A8O14_02305, A8O14_05405.
Butanoyl-CoA <=> Crotonoyl-CoA. Butanoyl-CoA + FAD <=> FADH2 + Crotonoyl-CoA (R01175, EC 1.3.8.7). Catalysed by acyl-CoA dehydrogenase: A8O14_03180.
Crotonoyl-CoA <=> (S)-3-Hydroxybutanoyl-CoA. (S)-3-Hydroxybutanoyl-CoA <=> Crotonoyl-CoA + H2O (R03026, EC 4.2.1.17). Catalysed by enoyl-CoA hydratase: A8O14_00835.
3-Oxopropanoate <=> 3-Hydroxypropanoate. 3-Hydroxypropanoate + NADP+ <=> 3-Oxopropanoate + NADPH + H+ (R09289, EC 1.1.1.-). Catalysed by 3-hydroxy acid dehydrogenase / malonic semialdehyde reductase: A8O14_01875.
3-Hydroxypropionyl-CoA <=> Propenoyl-CoA. 3-Hydroxypropionyl-CoA <=> Propenoyl-CoA + H2O (R03045, EC 4.2.1.17). Catalysed by enoyl-CoA hydratase: A8O14_00835.
Propenoyl-CoA <=> Propanoyl-CoA. Propanoyl-CoA + NADP+ <=> Propenoyl-CoA + NADPH + H+ (R00919, EC 1.3.1.-). Catalysed by acrylyl-CoA reductase (NADPH): A8O14_08655, A8O14_11030.
3-Methylfumaryl-CoA <=> (3S)-Citramalyl-CoA. 3-Methylfumaryl-CoA + H2O <=> (3S)-Citramalyl-CoA (R09282, EC 4.2.1.153). Catalysed by 3-methylfumaryl-CoA hydratase: A8O14_06745.
trans,trans-Farnesyl diphosphate <=> Presqualene diphosphate. 2 trans,trans-Farnesyl diphosphate <=> Diphosphate + Presqualene diphosphate (R00702, EC 2.5.1.96). Catalysed by 4,4'-diapophytoene synthase: A8O14_01025.
2-Hydroxymuconate <=> gamma-Oxalocrotonate (R03966, EC 5.3.2.6). Catalysed by 4-oxalocrotonate tautomerase: A8O14_07850.
2-Hydroxy-5-methyl-cis,cis-muconate <=> 2-Oxo-5-methyl-cis-muconate (R05389, EC 5.3.2.6). Catalysed by 4-oxalocrotonate tautomerase: A8O14_07850.
Pyruvate <=> Phosphoenolpyruvate. ATP + Pyruvate + H2O <=> AMP + Phosphoenolpyruvate + Orthophosphate (R00199, EC 2.7.9.2). Catalysed by pyruvate, water dikinase: A8O14_02890.
Acetoacetyl-CoA <=> (R)-3-Hydroxybutanoyl-CoA. (R)-3-Hydroxybutanoyl-CoA + NADP+ <=> Acetoacetyl-CoA + NADPH + H+ (R01977, EC 1.1.1.36). Catalysed by acetoacetyl-CoA reductase: A8O14_05420.
2-Oxoglutarate <=> L-Glutamate. L-Glutamate + NADP+ + H2O <=> 2-Oxoglutarate + Ammonia + NADPH + H+ (R00248, EC 1.4.1.13). Catalysed by glutamate synthase (NADPH) large chain: A8O14_00510; glutamate synthase (NADPH) small chain: gltD (A8O14_00515).
D-Erythrose 4-phosphate + Glycerone phosphate <=> Sedoheptulose 1,7-bisphosphate. Sedoheptulose 1,7-bisphosphate <=> Glycerone phosphate + D-Erythrose 4-phosphate (R01829, EC 4.1.2.13). Catalysed by fructose-bisphosphate aldolase, class II: A8O14_10035.
5'-Methylthioadenosine <=> 5-Methylthio-D-ribose. 5'-Methylthioadenosine + H2O <=> Adenine + 5-Methylthio-D-ribose (R01401, EC 3.2.2.9). Catalysed by adenosylhomocysteine nucleosidase: A8O14_05640.
5'-Methylthioadenosine <=> S-Methyl-5-thio-D-ribose 1-phosphate. 5'-Methylthioadenosine + Orthophosphate <=> Adenine + S-Methyl-5-thio-D-ribose 1-phosphate (R01402, EC 2.4.2.28). Catalysed by purine-nucleoside/S-methyl-5'-thioadenosine phosphorylase / adenosine deaminase: A8O14_05430.
4-Methylthio-2-oxobutanoic acid <=> L-Methionine. 4-Methylthio-2-oxobutanoic acid + L-Glutamate <=> L-Methionine + 2-Oxoglutarate (R07396, EC 2.6.1.57). Catalysed by aromatic-amino-acid transaminase: A8O14_02335.
Uroporphyrinogen III <=> Precorrin 2. 2 S-Adenosyl-L-methionine + Uroporphyrinogen III <=> 2 S-Adenosyl-L-homocysteine + Precorrin 2 (R03194, EC 2.1.1.107). Catalysed by uroporphyrin-III C-methyltransferase: A8O14_01675, A8O14_08575.
Sirohydrochlorin <=> Cobalt-sirohydrochlorin. Sirohydrochlorin + Cobalt ion <=> Cobalt-sirohydrochlorin + 2 H+ (R05807, EC 4.99.1.3). Catalysed by sirohydrochlorin cobaltochelatase: A8O14_01670, A8O14_08605.
5-Oxopentanoate <=> Glutarate. 5-Oxopentanoate + NAD+ + H2O <=> Glutarate + NADH + H+ (R02401, EC 1.2.1.20). Catalysed by succinate-semialdehyde dehydrogenase / glutarate-semialdehyde dehydrogenase: gabD (A8O14_01405).
Glutarate <=> Glutaryl-CoA. Glutarate + Succinyl-CoA <=> Glutaryl-CoA + Succinate (R13035, EC 2.8.3.-). Catalysed by glutaryl-CoA transferase: A8O14_05545.
Glutaryl-CoA <=> Crotonoyl-CoA. Glutaryl-CoA + Electron-transferring flavoprotein <=> Crotonoyl-CoA + Reduced electron-transferring flavoprotein + CO2 (R02488, EC 1.3.8.6). Catalysed by glutaryl-CoA dehydrogenase: A8O14_04480.
alpha-D-Glucose 6-phosphate <=> beta-D-Glucose 6-phosphate (R02739, EC 5.3.1.9). Catalysed by glucose-6-phosphate isomerase: A8O14_06000.
2-Phosphoglycolate <=> Glycolate. 2-Phosphoglycolate + H2O <=> Glycolate + Orthophosphate (R01334, EC 3.1.3.18). Catalysed by phosphoglycolate phosphatase: A8O14_01985.
Glycolate + Oxygen <=> Glyoxylate + Hydrogen peroxide (R00475, EC 1.1.3.15). Catalysed by glycolate dehydrogenase FAD-linked subunit: A8O14_09885; glycolate dehydrogenase FAD-binding subunit: glcE (A8O14_09890); glycolate dehydrogenase iron-sulfur subunit: A8O14_09895.
Glyoxylate + L-Glutamate <=> 2-Oxoglutarate + Glycine. Glycine + 2-Oxoglutarate <=> Glyoxylate + L-Glutamate (R00372, EC 2.6.1.44). Catalysed by alanine-glyoxylate transaminase / serine-glyoxylate transaminase / serine-pyruvate transaminase: A8O14_07430.
Glyoxylate <=> Glycine. L-Alanine + Glyoxylate <=> Pyruvate + Glycine (R00369, EC 2.6.1.44). Catalysed by alanine-glyoxylate transaminase / serine-glyoxylate transaminase / serine-pyruvate transaminase: A8O14_07430.
Hydroxypyruvate <=> D-Glycerate. D-Glycerate + NADP+ <=> Hydroxypyruvate + NADPH + H+ (R01392, EC 1.1.1.79, 1.1.1.81). Catalysed by glyoxylate/hydroxypyruvate/2-ketogluconate reductase: A8O14_01950.
Glycine <=> Ammonia. Glycine + Tetrahydrofolate + NAD+ <=> 5,10-Methylenetetrahydrofolate + Ammonia + CO2 + NADH + H+ (R01221, EC 1.4.1.27). Catalysed by dihydrolipoyl dehydrogenase: A8O14_04155, A8O14_04610; glycine cleavage system H protein: A8O14_00135.
Uridine <=> alpha-D-Ribose 1-phosphate. Uridine + Orthophosphate <=> Uracil + alpha-D-Ribose 1-phosphate (R01876, EC 2.4.2.2). Catalysed by purine/pyrimidine-nucleoside phosphorylase: A8O14_09740.
Demethylmenaquinol <=> Menaquinol. Demethylmenaquinol + S-Adenosyl-L-methionine <=> Menaquinol + S-Adenosyl-L-homocysteine (R09736, EC 2.1.1.163). Catalysed by demethylmenaquinone methyltransferase / 2-methoxy-6-polyprenyl-1,4-benzoquinol methylase: A8O14_10595.
Cob(II)yrinate a,c diamide <=> Adenosyl cobyrinate a,c diamide. 2 ATP + 2 Cob(II)yrinate a,c diamide + [Reduced NADPH---hemoprotein reductase] <=> 2 Triphosphate + 2 Adenosyl cobyrinate a,c diamide + [Oxidized NADPH---hemoprotein reductase] (R12184, EC 2.5.1.17). Catalysed by cob(I)alamin adenosyltransferase: A8O14_09880.
Adenosyl cobyrinate hexaamide <=> Adenosyl cobinamide. ATP + Adenosyl cobyrinate hexaamide + (R)-1-Aminopropan-2-ol <=> ADP + Orthophosphate + Adenosyl cobinamide (R07302, EC 6.3.1.10). Catalysed by adenosylcobinamide-phosphate synthase: A8O14_07640.
Adenosyl cobyrinate hexaamide <=> Adenosyl cobinamide phosphate. Adenosyl cobyrinate hexaamide + D-1-Aminopropan-2-ol O-phosphate + ATP <=> Adenosyl cobinamide phosphate + ADP + Orthophosphate (R06529, EC 6.3.1.10). Catalysed by adenosylcobinamide-phosphate synthase: A8O14_07640.
5-Carboxy-2-pentenoyl-CoA <=> (3S)-3-Hydroxyadipyl-CoA. 5-Carboxy-2-pentenoyl-CoA + H2O <=> (3S)-3-Hydroxyadipyl-CoA (R06942, EC 4.2.1.17). Catalysed by enoyl-CoA hydratase: A8O14_00835.
(3S)-3-Hydroxyadipyl-CoA <=> 3-Oxoadipyl-CoA. (3S)-3-Hydroxyadipyl-CoA + NAD+ <=> 3-Oxoadipyl-CoA + NADH + H+ (R06941, EC 1.1.1.157). Catalysed by 3-hydroxybutyryl-CoA dehydrogenase: A8O14_04255, A8O14_06835, A8O14_08035.
Coproporphyrin III <=> Fe-coproporphyrin III. Fe-coproporphyrin III + 2 H+ <=> Coproporphyrin III + Fe2+ (R11329, EC 4.99.1.9). Catalysed by protoporphyrin/coproporphyrin ferrochelatase: A8O14_09835.
Pyruvate <=> L-Alanine. L-Alanine + 2-Oxoglutarate <=> Pyruvate + L-Glutamate (R00258, EC 2.6.1.2). Catalysed by alanine-synthesizing transaminase: A8O14_02215.
Anthraniloyl-CoA <=> 2-Methylquinolin-4-ol. Anthraniloyl-CoA + 2 Malonyl-CoA <=> 2-Methylquinolin-4-ol + 3 CO2 + 3 CoA (R12049, EC 2.3.1.-). Catalysed by acyl carrier protein: A8O14_02035.
Indoleglycerol phosphate <=> Indole. Indoleglycerol phosphate <=> Indole + D-Glyceraldehyde 3-phosphate (R02340, EC 4.2.1.20). Catalysed by tryptophan synthase alpha chain: A8O14_04370; tryptophan synthase beta chain: A8O14_04365.
Acetate <=> Acetyl-CoA. ATP + Acetate + CoA <=> AMP + Diphosphate + Acetyl-CoA (R00235, EC 6.2.1.1). Catalysed by acetyl-CoA synthetase: A8O14_06425.
L-Gulonate <=> L-Gulono-1,4-lactone. L-Gulono-1,4-lactone + H2O <=> L-Gulonate (R02933, EC 3.1.1.17). Catalysed by gluconolactonase: A8O14_06830.
2-Amino-3-carboxymuconate semialdehyde <=> 2-Aminomuconate semialdehyde. 2-Amino-3-carboxymuconate semialdehyde <=> 2-Aminomuconate semialdehyde + CO2 (R04323, EC 4.1.1.45). Catalysed by aminocarboxymuconate-semialdehyde decarboxylase: A8O14_07560.
5,10-Methylenetetrahydrofolate <=> 5-Methyltetrahydrofolate. 5-Methyltetrahydrofolate + NAD+ <=> 5,10-Methylenetetrahydrofolate + NADH + H+ (R07168, EC 1.5.1.54). Catalysed by methylenetetrahydrofolate reductase (NADH): A8O14_11115.
Thiamin monophosphate <=> Thiamine. Thiamin monophosphate + H2O <=> Thiamine + Orthophosphate (R02135, EC 3.1.3.1, 3.1.3.100). Catalysed by alkaline phosphatase: A8O14_04980, A8O14_08230; ribosome biogenesis GTPase / thiamine phosphate phosphatase: A8O14_07635.
L-Threonine <=> 2-Oxobutanoate. L-Threonine <=> 2-Oxobutanoate + Ammonia (R00996, EC 4.3.1.19). Catalysed by threonine dehydratase: A8O14_10610.
S-Adenosyl-L-homocysteine <=> S-Ribosyl-L-homocysteine. S-Adenosyl-L-homocysteine + H2O <=> S-Ribosyl-L-homocysteine + Adenine (R00194, EC 3.2.2.9). Catalysed by adenosylhomocysteine nucleosidase: A8O14_05640.
7,8-Dihydroneopterin 3'-triphosphate <=> 6-Pyruvoyltetrahydropterin. 7,8-Dihydroneopterin 3'-triphosphate <=> 6-Pyruvoyltetrahydropterin + Triphosphate (R04286, EC 4.2.3.12). Catalysed by 6-pyruvoyltetrahydropterin/6-carboxytetrahydropterin synthase: A8O14_03025.
(2R)-3-Sulfolactate <=> 3-Sulfopyruvate. (2R)-3-Sulfolactate + NAD+ <=> 3-Sulfopyruvate + NADH + H+ (R07136, EC 1.1.1.337, 1.1.1.37). Catalysed by malate dehydrogenase: A8O14_04285; L-2-hydroxycarboxylate dehydrogenase (NAD+): A8O14_06820.
3-Oxopropanoate <=> Acetyl-CoA. 3-Oxopropanoate + CoA + NAD+ <=> Acetyl-CoA + CO2 + NADH + H+ (R00705, EC 1.2.1.18, 1.2.1.27). Catalysed by malonate-semialdehyde dehydrogenase (acetylating) / methylmalonate-semialdehyde dehydrogenase: A8O14_04815.
3-Oxopropanoate <=> Acetyl-CoA. 3-Oxopropanoate + CoA + NADP+ <=> Acetyl-CoA + CO2 + NADPH + H+ (R00706, EC 1.2.1.18). Catalysed by malonate-semialdehyde dehydrogenase (acetylating) / methylmalonate-semialdehyde dehydrogenase: A8O14_04815.
L-Serine <=> Pyruvate. L-Serine <=> Pyruvate + Ammonia (R00220, EC 4.3.1.19). Catalysed by threonine dehydratase: A8O14_10610.
8-Amino-7-(carboxyamino)nonanoate <=> Dethiobiotin. 8-Amino-7-(carboxyamino)nonanoate + ATP <=> Dethiobiotin + ADP + Orthophosphate (R12934, EC 6.3.3.3). Catalysed by dethiobiotin synthetase: A8O14_00845.
CDP-4-dehydro-6-deoxy-D-glucose <=> CDP-4-dehydro-3,6-dideoxy-D-glucose. CDP-4-dehydro-3,6-dideoxy-D-glucose + NAD+ + H2O <=> CDP-4-dehydro-6-deoxy-D-glucose + NADH + H+ (R03391, EC 1.17.1.1). Catalysed by CDP-4-dehydro-6-deoxyglucose reductase, E3: A8O14_09590.
CDP-4-dehydro-6-deoxy-D-glucose <=> CDP-4-dehydro-3,6-dideoxy-D-glucose. CDP-4-dehydro-3,6-dideoxy-D-glucose + NADP+ + H2O <=> CDP-4-dehydro-6-deoxy-D-glucose + NADPH + H+ (R03392, EC 1.17.1.1). Catalysed by CDP-4-dehydro-6-deoxyglucose reductase, E3: A8O14_09590.
L-Histidine <=> Hercynine. L-Histidine + 3 S-Adenosyl-L-methionine + H+ <=> Hercynine + 3 S-Adenosyl-L-homocysteine (R01169, EC 2.1.1.44). Catalysed by L-histidine Nalpha-methyltransferase: A8O14_09370.
gamma-Carotene <=> 1'-Hydroxy-gamma-carotene. gamma-Carotene + H2O <=> 1'-Hydroxy-gamma-carotene (R07516, EC 4.2.1.131). Catalysed by carotenoid 1,2-hydratase: A8O14_08370.
1'-Hydroxy-1',2'-dihydro-beta,psi-caroten-4'-one <=> Thiothece-474. 1'-Hydroxy-1',2'-dihydro-beta,psi-caroten-4'-one + S-Adenosyl-L-methionine <=> Thiothece-474 + S-Adenosyl-L-homocysteine (R12753, EC 2.1.1.210). Catalysed by demethylspheroidene O-methyltransferase: A8O14_08310.
1D-myo-Inositol 3-phosphate <=> myo-Inositol. 1D-myo-Inositol 3-phosphate + H2O <=> myo-Inositol + Orthophosphate (R01187, EC 3.1.3.25). Catalysed by myo-inositol-1(or 4)-monophosphatase: A8O14_05735.
(S)-Malate <=> Pyruvate + CO2. (S)-Malate + NADP+ <=> Pyruvate + CO2 + NADPH + H+ (R00216, EC 1.1.1.40). Catalysed by malate dehydrogenase (oxaloacetate-decarboxylating)(NADP+): A8O14_01210.
Sulfate <=> Adenylyl sulfate. ATP + Sulfate <=> Diphosphate + Adenylyl sulfate (R00529, EC 2.7.7.4). Catalysed by sulfate adenylyltransferase subunit 1: A8O14_02465; sulfate adenylyltransferase subunit 2: A8O14_02470.
3'-Phosphoadenylyl sulfate <=> Sulfite. Thioredoxin + 3'-Phosphoadenylyl sulfate <=> Thioredoxin disulfide + Sulfite + Adenosine 3',5'-bisphosphate (R02021, EC 1.8.4.8). Catalysed by phosphoadenosine phosphosulfate reductase: A8O14_02475.
